Model Exported from COBRA Toolbox (arendma/COMMIT), a genome-scale metabolic model of Chlamydomonas reinhardtii: subsystems with one or two reactions

ATP maintenance
- ATP + H2O → ADP + H+ + Phosphate in the cytosol. Non-growth associated ATP maintenance, no gene assigned.

Callose biosynthesis
- H2O + 2 UDP-glucose → 1,3-beta-D-Glucan (Callose) + 2 H+ + 2 UDP in the cytosol. Callose synthase, encoded by Cre03.g185350.t1.1 or Cre03.g185000.t1.1 or Cre04.g214650.t1.1 or Cre03.g183700.t1.1 or Cre06.g302050.t1.2 or Cre13.g574900.t1.2 or Cre03.g198200.t1.1.
- H2O + 2 UDP-glucose → 1,3-beta-D-Glucan (Callose) + 2 H+ + 2 UDP in the flagellum. Callose synthase, encoded by Cre13.g574900.t1.2.

High-mannose type N-glycan biosynthesis
- Asn(-b1)GlcNAc(4-b1)GlcNAc(4-b1)Man[(6-a1)Man[(6-a1)Man(2-a1)Man](3-a1)Man(2-a1)Man](3-a1)Man(2-a1)Man(2-a1)Man + H2O → Asn(-b1)GlcNAc(4-b1)GlcNAc(4-b1)Man[(6-a1)Man[(6-a1)Man(2-a1)Man](3-a1)Man](3-a1)Man(2-a1)Man(2-a1)Man + D-Mannose in the cytosol. mannosyl-oligosaccharide 1,2-alpha-mannosidase (asnglcnacglcnacman(man(manman)man)manmanman), encoded by Cre07.g336600.t1.1 or Cre07.g336600.t2.1 or Cre06.g301600.t1.1.
- Asn(-b1)GlcNAc(4-b1)GlcNAc(4-b1)Man[(6-a1)Man[(6-a1)Man(2-a1)Man](3-a1)Man](3-a1)Man(2-a1)Man(2-a1)Man + GDP-D-mannose → Asn(-b1)GlcNAc(4-b1)GlcNAc(4-b1)Man[(6-a1)Man[(6-a1)Man(2-a1)Man](3-a1)Man](3-a1)Man[(6-a1)Man](2-a1)Man(2-a1)Man + GDP + H+ in the cytosol. GDP-mannose:glycolipid 1,6-alpha-D-mannosyltransferase (asnglcnacglcnacman(man(manman)man)man(man)manman), encoded by Cre02.g116150.t1.1.

Methane metabolism
- Carbon monoxide + FAD + H2O ⇌ CO2 + FADH2 in the cytosol. carbon-monoxide:acceptor oxidoreductase, encoded by Cre09.g391450.t1.2 or Cre09.g391650.t1.2.
- H2O + Methylamine + O2 ⇌ Formaldehyde + Hydrogen peroxide + Ammonium in the cytosol. methylamine:oxygen oxidoreductase (deaminating) (copper-containing), encoded by Cre01.g000650.t1.1 or Cre09.g402515.t1.1.

Pentose and glucuronate interconversions
- ATP + D-Xylulose → ADP + H+ + D-Xylulose 5-phosphate in the cytosol. ATP:D-xylulose 5-phosphotransferase, encoded by Cre07.g321100.t1.2.
- D-Glucuronate 1-phosphate + UTP → Diphosphate + UDP-D-glucuronate in the cytosol. UTP:1-phospho-alpha-D-glucuronate uridylyltransferase, encoded by Cre14.g621751.t1.1.

Protein synthesis
- L-Asparagine → protein-linked asparagine residue (N-glycosylation site) + H2O in the cytosol. incorporation of asn-L residue into a protein, no gene assigned.

Tryptophan metabolism
- O2 + L-Tryptophan → L-Formylkynurenine in the cytosol. L-tryptophan:oxygen 2,3-oxidoreductase (decyclizing), encoded by Cre17.g710200.t1.1 or Cre17.g710200.t2.1 or Cre17.g713700.t1.1.